Model Exported from COBRA Toolbox (hongzhonglu/yeast_GEM_multi_omics_analysis): Phenylalanine metabolism
Organism: Saccharomyces cerevisiae S288C
3 reactions and 5 genes.

- H+ + NADH + phenylacetaldehyde -> 2-phenylethanol + NAD in the cytoplasm. aldehyde dehydrogenase (2-phenylethanol, NAD), encoded by ADH5 [YBR145W] or SFA1 [YDL168W] or ADH1 [YOL086C].
- H+ + NADH + phenylacetaldehyde -> 2-phenylethanol + NAD in the cytoplasm. aldehyde dehydrogenase (2-phenylethanol, NAD), encoded by ADH4 [YGL256W] or ADH3 [YMR083W].
- H+ + phenylacetic acid -> 4-hydroxyphenyl acetate in the cytoplasm. R06790, no gene assigned. metabolites observed in metabolomics data (PR #156) | MetaNetX ID curated (PR #220)